One subsystem of AGORA2 Escherichia coli 2 4168, a genome-scale metabolic model of Escherichia coli 2 4168, version 2.01: 17 reactions and 31 genes.

1. 2-Hydroxybutyrate:NAD+ Oxidoreductase, EC 1.1.1.27
   2-Hydroxybutyrate + NAD+ ⇌ 2-Oxobutanoate + H+ + NADH  (cytosol)
   Genes: EC24168_RS09505

2. 2-Oxobutanoate formate lyase, EC 2.3.1.54
   2-Oxobutanoate + CoA → Formate + Propanoyl-CoA  (cytosol)
   Genes: (EC24168_RS25795 or EC24168_RS03310 or EC24168_RS11910 or EC24168_RS19870) or EC24168_RS11910

3. 2-Methylcitrate Synthase, EC 2.3.3.5
   H2O + Oxaloacetate + Propanoyl-CoA → 2-methylcitrate(3-) + CoA + H+  (cytosol)
   Genes: (EC24168_RS21175 or WP_001285927.1) or EC24168_RS07640

4. 2-methylcitrate dehydratase, EC 4.2.1.79
   2-methylcitrate(3-) → (Z)-but-2-ene-1,2,3-tricarboxylate + H2O  (cytosol)
   Genes: WP_001275859.1 or EC24168_RS21170

5. 2-methylisocitrate dehydratase, EC 4.2.1.99
   (Z)-but-2-ene-1,2,3-tricarboxylate + H2O → (2S,3R)-3-hydroxybutane-1,2,3-tricarboxylate  (cytosol)

6. methylisocitrate lyase, EC 4.1.3.30
   (2S,3R)-3-hydroxybutane-1,2,3-tricarboxylate ⇌ Pyruvate + Succinate  (cytosol)
   Genes: EC24168_RS21180 or WP_000052206.1

7. Malonyl CoA pyruvate carboxytransferase
   Malonyl-CoA + Pyruvate ⇌ Acetyl-CoA + Oxaloacetate  (cytosol)
   Genes: EC24168_RS06480

8. S 2 Methyl 3 oxopropanoyl CoA pyruvate carboxyltransferase
   (S)-methylmalonyl-CoA(5-) + Pyruvate ⇌ Oxaloacetate + Propanoyl-CoA  (cytosol)
   Genes: EC24168_RS06480

9. Propanoyl-CoA:acetyl-CoA C-acyltransferase
   choloyl-CoA(4-) + Propanoyl-CoA ⇌ 3alpha,7alpha,12alpha-trihydroxy-24-oxo-5beta-cholestan-26-oyl-CoA(4-) + CoA  (cytosol)
   Genes: WP_001335915.1 or EC24168_RS21130

10. Phosphate acetyltransferase, EC 2.3.1.8
   phosphate + Propanoyl-CoA → CoA + Propanoyl phosphate  (cytosol)
   Genes: WP_000086722.1 or EC24168_RS15855

11. Propionate kinase, EC 2.7.2.1
   ADP + Propanoyl phosphate ⇌ ATP + Propionate  (cytosol)
   Genes: (WP_000095707.1 or EC24168_RS11905 or EC24168_RS15860) or (EC24168_RS11905 or WP_001295545.1) or (WP_001295545.1 or EC24168_RS11905)

12. Acetate Coenzyme A Ligase (ADP-Forming), EC 6.2.1.13
   ATP + CoA + Propionate → ADP + phosphate + Propanoyl-CoA  (cytosol)
   Genes: EC24168_RS21165 and (EC24168_RS07365 or WP_000078239.1)

13. Acetyl Coenzyme A Synthase (Propionate), EC 6.2.1.17
   ATP + CoA + Propionate → AMP + Propanoyl-CoA + Diphosphate  (cytosol)
   Genes: EC24168_RS21165

14. 3-Hydroxypropionate Dehydrogenase, EC 1.1.1.59
   3-hydroxypropionate + NAD+ ⇌ H+ + 3-oxopropanoate + NADH  (cytosol)
   Genes: EC24168_RS19505

15. 3-Oxopropanoate:NADP+ oxidoreductase (decarboxylating, CoA-acetylating)
   CoA + 3-oxopropanoate + NADP+ ⇌ H+ + Malonyl-CoA + NADPH  (cytosol)
   Genes: WP_000799956.1 or EC24168_RS10380

16. Acetoacetyl Coenzyme A:Acetate Coa-Transferase, EC 6.2.1.16
   Acetoacetate + ATP + CoA → Acetoacetyl-CoA + AMP + Diphosphate  (cytosol)
   Genes: unknown gene and (WP_032191001.1 or EC24168_RS0222240)

17. Methylmalonyl-CoA mutase, EC 5.4.99.2
   Succinyl-CoA ⇌ (R)-methylmalonyl-CoA(5-)  (cytosol)
   Genes: EC24168_RS12925 or WP_000073223.1

Genes: EC24168_RS09505, EC24168_RS19505, WP_032191001.1, EC24168_RS0222240, EC24168_RS21165, EC24168_RS07365, WP_000078239.1, EC24168_RS06480, WP_001275859.1, EC24168_RS21170, EC24168_RS21180, WP_000052206.1, EC24168_RS21175, WP_001285927.1, EC24168_RS07640, EC24168_RS12925, WP_000073223.1, WP_000799956.1, EC24168_RS10380, EC24168_RS25795, EC24168_RS03310, EC24168_RS11910, EC24168_RS19870, WP_000095707.1, EC24168_RS11905, EC24168_RS15860, WP_001295545.1, WP_001335915.1, EC24168_RS21130, WP_000086722.1, EC24168_RS15855

Subsystem: Propanoate metabolism